Organism: Oxalobacter formigenes OXCC13
Category: Metabolite Pathway / Metabolic
Propagated by homology from SMP0001068

Description:
Phospholipids are membrane components in E. coli. The major phospholipids of E. coli are phosphatidylethanolamine, phosphatidylglycerol, and cardiolipin. All phospholipids contain sn-glycerol-3-phosphate esterified with fatty acids at the sn-1 and sn-2 positions. The reaction starts from a glycerone phosphate (dihydroxyacetone phosphate) produced in glycolysis. The glycerone phosphate is transformed into an sn-glycerol 3-phosphate (glycerol 3 phosphate) by NADPH-driven glycerol-3-phosphate dehydrogenase. sn-Glycerol 3-phosphate is transformed to a 1-acyl-sn-glycerol 3-phosphate (lysophosphatidic acid). This can be achieved by an sn-glycerol-3-phosphate acyltransferase that interacts either with a long-chain acyl-CoA or with an acyl-[acp]. The 1-acyl-sn-glycerol 3-phosphate is transformed into a 1,2-diacyl-sn-glycerol 3-phosphate (phosphatidic acid) through a 1-acylglycerol-3-phosphate O-acyltransferase. This compound is then converted into a CPD-diacylglycerol through a CTP phosphatidate cytididyltransferase. CPD-diacylglycerol can be transformed either into an L-1-phosphatidylserine or an L-1-phosphatidylglycerol-phosphate through a phosphatidylserine synthase or a phosphatidylglycerophosphate synthase, respectively. The L-1-phosphatidylserine transforms into L-1-phosphatidylethanolamine through a phosphatidylserine decarboxylase. On the other hand, L-1-phosphatidylglycerol-phosphate gets transformed into an L-1-phosphatidyl-glycerol through a phosphatidylglycerophosphatase. These 2 products combine to produce a cardiolipin and an ethanolamine. The L-1 phosphatidyl-glycerol can also interact with cardiolipin synthase resulting in a glycerol and a cardiolipin.

Reactions among these elements:
1. PG(17:0cycw7/14:0) + PG(14:0/19:0cycw7) => Glycerol + CL(14:0/19:0cycw7/17:0cycw7/14:0); enzyme: cardiolipin synthase
2. PS(14:0/19:0cycw7) + Hydrogen Ion => PE(14:0/19:0cycw7) + Carbon dioxide; enzyme: phosphatidylserine decarboxylase

Proteins:
Glycerol-3-phosphate dehydrogenase [NAD(P)+]; 1-acyl-sn-glycerol-3-phosphate acyltransferase; Phosphatidate cytidylyltransferase; Cardiolipin synthase; CDP-diacylglycerol--glycerol-3-phosphate 3-phosphatidyltransferase; Phosphatidylglycerophosphatase A; Cardiolipin synthase B; Pyruvate dehydrogenase

Genes in the diagram:
gpsA, OFBG_01138, OFBG_01292, cdsA, OFBG_01632, psd, pgsA, OFBG_01524, pgpA, clsB

Metabolites:
11,12-Methyleneoctadecanoyl-CoA; acyl-[acp] ; a holo-[acyl-carrier protein]; Carbon dioxide; CDP-DG(14:0/19:0cycw7); CDP-DG(17:0cycw7/14:0); CL(14:0/19:0cycw7/17:0cycw7/14:0); Coenzyme A; Cytidine monophosphate; Cytidine triphosphate; Dihydroxyacetone phosphate; Ethanolamine; Glycerol; Glycerol 3-phosphate; Hydrogen Ion; L-Serine; LysoPA(14:0/0:0); NADP; NADPH; PA(14:0/19:0cycw7); PE(14:0/19:0cycw7); PG(14:0/19:0cycw7); PG(17:0cycw7/14:0); PGP(17:0cycw7/14:0); Phosphate; Protein; PS(14:0/19:0cycw7); Pyrophosphate; Tetradecanoyl-CoA ; Water

Pathway: Phospholipid Biosynthesis CL(14:0/19:0cycw7/17:0cycw7/14:0) (SMP0632025, PW672046)